Mycoplasma_pneumoniae_M129_SEED_model (yw595/SEED): Glycolysis / Gluconeogenesis
Organism: Mycoplasmoides pneumoniae M129
10 reactions and 9 genes.
The model file names no subsystems; reactions are grouped by the subsystem or pathway that their identifiers have in BiGG, VMH, KEGG or MetaCyc, so a group may be only a fragment of its pathway.

1. 2-Phospho-D-glycerate hydro-lyase (rxn00459), EC 4.2.1.11
   2-Phospho-D-glycerate <=> H2O + Phosphoenolpyruvate  (cytosol)
   Genes: peg.607

2. (S)-Lactate:NAD+ oxidoreductase (rxn00499), EC 1.1.1.27
   NAD + L-Lactate <=> NADH + Pyruvate + H+  (cytosol)
   Genes: peg.675

3. pyruvate:thiamin diphosphate acetaldehydetransferase (rxn00011), EC 1.2.4.1
   Pyruvate + TPP + H+ => CO2 + 2-Hydroxyethyl-ThPP  (cytosol)
   Genes: peg.392 and peg.393

4. 2-(alpha-Hydroxyethyl)thiamine diphosphate:lipoamide (rxn02342), EC 1.2.4.1
   Lipoamide + 2-Hydroxyethyl-ThPP <=> TPP + S-Acetyldihydrolipoamide  (cytosol)
   Genes: peg.392 and peg.393

5. acetyl-CoA:enzyme N6-(dihydrolipoyl)lysine S-acetyltransferase (rxn01871), EC 2.3.1.12
   Acetyl-CoA + Dihydrolipoamide <=> CoA + S-Acetyldihydrolipoamide  (cytosol)
   Genes: peg.391

6. alpha-D-Glucose 6-phosphate ketol-isomerase (rxn01977), EC 5.1.3.15
   D-glucose-6-phosphate <=> beta-D-Glucose 6-phosphate  (cytosol)
   Genes: peg.250

7. beta-D-Glucose 6-phosphate ketol-isomerase (rxn02380), EC 5.3.1.9
   beta-D-Glucose 6-phosphate <=> D-fructose-6-phosphate  (cytosol)
   Genes: peg.250

8. ATP:3-phospho-D-glycerate 1-phosphotransferase (rxn01100), EC 2.7.2.3
   ATP + H+ + 3-Phosphoglycerate <=> ADP + 1,3-Bisphospho-D-glycerate  (cytosol)
   Genes: peg.429

9. D-Glyceraldehyde-3-phosphate:NAD+ oxidoreductase(phosphorylating) (rxn00781), EC 1.2.1.13
   NADH + 1,3-Bisphospho-D-glycerate => NAD + Phosphate + Glyceraldehyde3-phosphate  (cytosol)
   Genes: peg.430

10. D-Glyceraldehyde-3-phosphate ketol-isomerase (rxn00747), EC 5.3.1.1
   Glyceraldehyde3-phosphate <=> Glycerone-phosphate  (cytosol)
   Genes: peg.630

Genes: peg.607, peg.392, peg.393, peg.250, peg.430, peg.630, peg.675, peg.391, peg.429